One subsystem of Generated by homology with MetaCyc database (JunGeng/Microbiota-D3), a genome-scale metabolic model of Parabacteroides distasonis ATCC 8503: 3 reactions and 3 genes.

reaction | equation | compartment | EC | gene rule | PMID
histidase | L-histidine => ammonium + urocanate | system | 4.3.1.3 | WP_012056120.1 | -
urocanase | urocanate + H2O => 4-imidazolone-5-propanoate | system | 4.2.1.49 | WP_012056119.1 | -
imidazolone-5-propionate hydrolase;imidazole propionase;imidazolonepropionase | 4-imidazolone-5-propanoate + H2O => N-formimino-L-glutamate | system | 3.5.2.7 | hutI [WP_005859151.1] | 16990261

Genes: hutI, WP_012056120.1, WP_012056119.1

Subsystem: L-histidine degradation II